target_model_Cluster02_nrps_t1pks (kaist-sbml/gem): Exchange
Organism: an organism or community that the file does not name
205 reactions.

reaction | equation | compartment | EC | gene rule | PMID
Biomass_SCO: S. coelicolor biomass objective function - with 75.7 GAM estimate | 8e-05 phosphatidylinositol (dihexadec-9enoyl, n-C16:1) + 0.001026 phosphatidylethanolamine (dihexadec-9enoyl, n-C16:1) + 0.016297 dGTP + 2.4e-05 Co2+ + 0.25085 L-Glutamate + 0.003933 Triacylglycerol (triante-isopentadecanoyl, ante-iso-C15:0) + 0.00235 molybdopterin guanine dinucleotide + 0.000149 1,2-diisotetradecanoyl-sn-glycerol 3-phosphate + 0.000764 phosphatidylethanolamine (diisotetradecanoyl, iso-C14:0) + 0.002273 Triacylglycerol (triisopentadecanoyl, iso-C15:0) + 0.06539 L-Tyrosine + 0.0708 L-Lysine + 0.13981 L-Leucine + 0.000674 Cu2+ + 0.000269 phosphatidylinositol (diante-isoheptadecanoyl, ante-iso-C17:0) + 0.042326 dCTP + 0.001286 Adenosylcobalamin + 0.002427 Heme O + 0.004952 Calcium + 0.002744 NADP+ + 0.010787 lipoate (protein bound) + 0.55317 Glycine + 0.003472 phosphatidylethanolamine (diante-isoheptadecanoyl, ante-iso-C17:0) + 2.7e-05 phosphatidylinositol (ditetradecanoyl, n-C14:0) + 0.002236 Siroheme + 0.003536 glycerol teichoic acid (n=25), unlinked, glucose substituted + 0.083227 UDP-N-acetyl-D-glucosamine + 0.10195 L-Arginine + 0.000344 phosphatidylinositol (diisohexadecanoyl, iso-C16:0) + 0.12059 L-Methionine + 0.00416 Triacylglycerol (trihexadecanoyl, n-C16:0) + 0.000425 1,2-diisopentadecanoyl-sn-glycerol 3-phosphate + 7e-06 Molybdate + 0.07991 L-Histidine + 0.02984 two linked disacharide tetrapeptide murein units (uncrosslinked, middle of chain) + 5.9e-05 phosphatidylinositol (diisotetradecanoyl, iso-C14:0) + 0.001116 cardiolipin (tetrahexadecanoyl, n-C16:0) + 0.000324 Zinc + 0.18599 L-Aspartate + 0.000125 phosphatidylinositol (diisoheptadecanoyl, iso-C17:0) + 0.000218 phosphatidylethanolamine (dipentadecanoyl, n-C15:0) + 0.000735 1,2-diante-isopentadecanoyl-sn-glycerol 3-phosphate + 0.003778 phosphatidylethanolamine (diante-isopentadecanoyl, ante-iso-C15:0) + 0.002592 FAD + 0.008287 Pyridoxal 5'-phosphate + 0.011698 [2Fe-2S] iron-sulfur cluster + 0.042326 dTTP + 0.000796 Triacylglycerol (triisotetradecanoyl, iso-C14:0) + 0.18569 potassium + 0.000287 cardiolipin (tetrahexadec-9-enoyl, n-C16:1) + 0.000227 Triacylglycerol (tripentadecanoyl, n-C15:0) + 0.00481 Thiamine diphosphate + 0.022527 Putrescine + 0.0002 1,2-dihexadec-9-enoyl-sn-glycerol 3-phosphate + 0.000349 phosphatidylethanolamine (ditetradecanoyl, n-C14:0) + 0.000169 phosphatidylinositol (diisopentadecanoyl, iso-C15:0) + 0.001068 Triacylglycerol (trihexadec-9-enoyl, n-C16:1) + 0.003614 Triacylglycerol (triante-isoheptadecanoyl, ante-iso-C17:0) + 0.007428 Fe3+ + 0.016297 dATP + 0.005849 [4Fe-4S] iron-sulfur cluster + 6.1e-05 cardiolipin (tetrapentadecanoyl, n-C15:0) + 0.019494 1,5-Diaminopentane + 0.001682 Triacylglycerol (triisoheptadecanoyl, iso-C17:0) + 0.000778 1,2-dihexadecanoyl-sn-glycerol 3-phosphate + 0.002198 Undecaprenyl diphosphate + 0.18343 L-Asparagine + 4.2e-05 1,2-dipentadecanoyl-sn-glycerol 3-phosphate + 0.166453 UDPgalactose + 0.000307 nickel + 0.004309 10-Formyltetrahydrofolate + 0.004952 Chloride + 0.000293 phosphatidylinositol (diante-isopentadecanoyl, ante-iso-C15:0) + 0.087643 Trehalose + 0.17554 UTP + 0.60978 L-Alanine + 0.000364 Triacylglycerol (tritetradecanoyl, n-C14:0) + 0.001282 bis-molybdopterin guanine dinucleotide + 0.000314 1,2-diisoheptadecanoyl-sn-glycerol 3-phosphate + 0.008349 Biotin + 9.8e-05 cardiolipin (tetratetradecanoyl, n-C14:0) + 0.003997 phosphatidylethanolamine (dihexadecanoyl, n-C16:0) + 0.000451 cardiolipin (isotetraheptadecanoyl, iso-C17:0) + 0.22152 L-Valine + 0.004614 Triacylglycerol (triisohexadecanoyl, iso-C16:0) + 0.08069 L-Cysteine + 0.26691 L-Threonine + 0.154187 Glycogen + 0.13521 L-Phenylalanine + 75.8105 ATP + 0.001055 cardiolipin (ante-isotetrapentadecanoyl, ante-iso-C15:0) + 0.000658 Mn2+ + 0.009842 Spermine + 0.00097 cardiolipin (ante-isotetraheptadecanoyl, ante-iso-C17:0) + 0.00446 5,10-Methylenetetrahydrofolate + 6.8e-05 1,2-ditetradecanoyl-sn-glycerol 3-phosphate + 0.004185 mycothiol (reduced) + 0.013699 Spermidine + 0.00258 Menaquinol 9 + 0.1418 L-Glutamine + 0.002387 Heme A + 0.001616 phosphatidylethanolamine (diisoheptadecanoyl, iso-C17:0) + 0.004431 5-Methyltetrahydrofolate + 0.002184 phosphatidylethanolamine (diisopentadecanoyl, iso-C15:0) + 0.00266 CoA + 0.004581 5,6,7,8-Tetrahydrofolate + 71.6244 H2O + 0.005085 S-Adenosyl-L-methionine + 0.008253 magnesium + 0.000676 1,2-diante-isoheptadecanoyl-sn-glycerol 3-phosphate + 0.10035 GTP + 0.00061 cardiolipin (isotetrapentadecanoyl, iso-C15:0) + 0.004433 phosphatidylethanolamine (diisohexadecanoyl, iso-C16:0) + 0.00031 phosphatidylinositol (dihexadecanoyl, n-C16:0) + 0.003536 glycerol teichoic acid (n=25), unlinked, unsubstituted + 0.03275 L-Tryptophan + 0.001238 cardiolipin (isotetrahexadecanoyl, iso-C16:0) + 0.000863 1,2-diisohexadecanoyl-sn-glycerol 3-phosphate + 0.37332 L-Proline + 0.21339 L-Serine + 0.030136 two disacharide linked murein units, tetrapeptide corsslinked tetrapeptide (A2pm->D-ala) (middle of chain) + 0.000213 cardiolipin (isotetratetradecanoyl, iso-C14:0) + 0.13226 CTP + 0.012379 Ammonium + 0.24831 L-Isoleucine + 0.003062 NADH + 0.003536 glycerol teichoic acid (n=25), unlinked, D-ala substituted + 1.7e-05 phosphatidylinositol (dipentadecanoyl, n-C15:0) + 0.003066 NAD+ + 0.004126 Sulfate + 0.00274 NADPH + 0.006388 Fe2+ + 0.003306 Protoheme + 0.005397 Riboflavin → 0.24968 UDP + 75.7 ADP + 75.7 Phosphate + 76.5855 H+ + 0.635847 Diphosphate | cytoplasm | - | - | -
DM_4CRSOL: Sink needed to allow p-Cresol to leave system | p-Cresol + p-Cresol → | cytoplasm | - | - | -
DM_5DRIB: Sink needed to allow 5'-deoxyribose to leave system | 5'-deoxyribose + 5'-deoxyribose → | cytoplasm | - | - | -
DM_AMOB: Sink needed to allow S-Adenosyl-4-methylthio-2-oxobutanoate to leave system | S-Adenosyl-4-methylthio-2-oxobutanoate + S-Adenosyl-4-methylthio-2-oxobutanoate → | cytoplasm | - | - | -
DM_DALUA: Sink needed to allow dialuric acid to leave system | Dialuric acid + Dialuric acid → | cytoplasm | - | - | -
EX_14glucan(e): 1,4-alpha-D-glucan exchange | 1,4-alpha-D-glucan + 1,4-alpha-D-glucan → | extracellular | - | - | -
EX_15dap(e): 1,5-Diaminopentane exchange | 1,5-Diaminopentane + 1,5-Diaminopentane → | extracellular | - | - | -
EX_1Dgali(e): 1-alpha-D-Galactosyl-myo-inositol exchange | 1-alpha-D-Galactosyl-myo-inositol + 1-alpha-D-Galactosyl-myo-inositol → | extracellular | - | - | -
EX_23camp(e): 2',3'-Cyclic AMP exchange | 2',3'-Cyclic AMP + 2',3'-Cyclic AMP → | extracellular | - | - | -
EX_23ccmp(e): 2',3'-Cyclic CMP exchange | 2',3'-Cyclic CMP + 2',3'-Cyclic CMP → | extracellular | - | - | -
EX_23cgmp(e): 2',3'-Cyclic GMP exchange | 2',3'-Cyclic GMP + 2',3'-Cyclic GMP → | extracellular | - | - | -
EX_23cump(e): 2',3'-Cyclic UMP exchange | 2',3'-Cyclic UMP + 2',3'-Cyclic UMP → | extracellular | - | - | -
EX_26dap-M(e): meso-2,6-Diaminoheptanedioate exchange | meso-2,6-Diaminoheptanedioate + meso-2,6-Diaminoheptanedioate → | extracellular | - | - | -
EX_2ddglcn(e): 2-Dehydro-3-deoxy-D-gluconate exchange | 2-Dehydro-3-deoxy-D-gluconate + 2-Dehydro-3-deoxy-D-gluconate → | extracellular | - | - | -
EX_3amp(e): 3'-AMP exchange | 3'-AMP + 3'-AMP → | extracellular | - | - | -
EX_3cmp(e): 3'-cmp exchange | 3'-cmp + 3'-cmp → | extracellular | - | - | -
EX_3gmp(e): 3'-GMP exchange | 3'-GMP + 3'-GMP → | extracellular | - | - | -
EX_3ump(e): 3'-UMP exchange | 3'-UMP + 3'-UMP → | extracellular | - | - | -
EX_4abut(e): 4-Aminobutanoate exchange | 4-Aminobutanoate + 4-Aminobutanoate → | extracellular | - | - | -
EX_5dglcn(e): 5-Dehydro-D-gluconate exchange | 5-Dehydro-D-gluconate + 5-Dehydro-D-gluconate → | extracellular | - | - | -
EX_5mtr(e): 5-Methylthio-D-ribose exchange | 5-Methylthio-D-ribose + 5-Methylthio-D-ribose → | extracellular | - | - | -
EX_abt-D(e): D-arabinitol transport via ABC system | D-Arabinitol + D-Arabinitol → | extracellular | - | - | -
EX_ac(e): Acetate exchange | Acetate + Acetate → | extracellular | - | - | -
EX_acald(e): Acetaldehyde exchange | Acetaldehyde + Acetaldehyde → | extracellular | - | - | -
EX_acgam(e): N-Acetyl-D-glucosamine exchange | N-Acetyl-D-glucosamine + N-Acetyl-D-glucosamine → | extracellular | - | - | -
EX_acser(e): O-Acetyl-L-serine exchange | O-Acetyl-L-serine + O-Acetyl-L-serine → | extracellular | - | - | -
EX_ade(e): Adenine exchange | Adenine + Adenine → | extracellular | - | - | -
EX_adn(e): Adenosine exchange | Adenosine + Adenosine → | extracellular | - | - | -
EX_agm(e): Agmatine exchange | Agmatine + Agmatine → | extracellular | - | - | -
EX_akg(e): 2-Oxoglutarate exchange | 2-Oxoglutarate + 2-Oxoglutarate → | extracellular | - | - | -
EX_alaala(e): D-Alanyl-D-alanine exchange | D-Alanyl-D-alanine + D-Alanyl-D-alanine → | extracellular | - | - | -
EX_ala-B(e): beta-Alanine exchange | beta-Alanine + beta-Alanine → | extracellular | - | - | -
EX_ala-D(e): D-Alanine exchange | D-Alanine + D-Alanine → | extracellular | - | - | -
EX_ala-L(e): L-Alanine exchange | L-Alanine + L-Alanine → | extracellular | - | - | -
EX_alltn(e): Allantoin exchange | Allantoin + Allantoin → | extracellular | - | - | -
EX_amp(e): AMP exchange | AMP + AMP → | extracellular | - | - | -
EX_arab-L(e): L-Arabinose exchange | L-Arabinose + L-Arabinose → | extracellular | - | - | -
EX_arg-L(e): L-Arginine exchange | L-Arginine + L-Arginine → | extracellular | - | - | -
EX_asn-L(e): L-Asparagine exchange | L-Asparagine + L-Asparagine → | extracellular | - | - | -
EX_aso3(e): arsenite exchange | arsenite + arsenite → | extracellular | - | - | -
EX_asp-L(e): L-Aspartate exchange | L-Aspartate + L-Aspartate → | extracellular | - | - | -
EX_bhb(e): (R)-3-Hydroxybutanoate exchange | (R)-3-Hydroxybutanoate + (R)-3-Hydroxybutanoate → | extracellular | - | - | -
EX_btn(e): Biotin exchange | Biotin + Biotin → | extracellular | - | - | -
EX_ca2(e): Calcium exchange | Calcium + Calcium ⇌ | extracellular | - | - | -
EX_cbi(e): Cobinamide exchange | Cobinamide + Cobinamide → | extracellular | - | - | -
EX_cbl1(e): Cob(I)alamin exchange | Cob(I)alamin + Cob(I)alamin → | extracellular | - | - | -
EX_cd2(e): Cadmium exchange | Cadmium + Cadmium → | extracellular | - | - | -
EX_CDA(e): calcium-dependent antibiotics 2b exchange | calcium-dependent antibiotics 2b + calcium-dependent antibiotics 2b → | extracellular | - | - | -
EX_celb(e): cellobiose exchange | Cellobiose + Cellobiose → | extracellular | - | - | -
EX_chol(e): Choline exchange | Choline + Choline → | extracellular | - | - | -
EX_chtbs(e): chitobiose exchange | N,N'-diacetylchitobiose + N,N'-diacetylchitobiose → | extracellular | - | - | -
EX_cit(e): Citrate exchange | Citrate + Citrate → | extracellular | - | - | -
EX_cl(e): Chloride exchange | Chloride + Chloride ⇌ | extracellular | - | - | -
EX_cmp(e): CMP exchange | CMP + CMP → | extracellular | - | - | -
EX_co2(e): CO2 exchange | CO2 + CO2 ⇌ | extracellular | - | - | -
EX_cobalt2(e): Co2+ exchange | Co2+ + Co2+ ⇌ | extracellular | - | - | -
EX_coelichelin(e): coelichelin exchange | Coelichelin (unloaded) + Coelichelin (unloaded) → | extracellular | - | - | -
EX_csn(e): Cytosine exchange | Cytosine + Cytosine → | extracellular | - | - | -
EX_cu(e): Cu+ exchange | Cu+ + Cu+ → | extracellular | - | - | -
EX_cu2(e): Cu2+ exchange | Cu2+ + Cu2+ ⇌ | extracellular | - | - | -
EX_cys-L(e): L-Cysteine exchange | L-Cysteine + L-Cysteine → | extracellular | - | - | -
EX_cytd(e): Cytidine exchange | Cytidine + Cytidine → | extracellular | - | - | -
EX_dad-2(e): Deoxyadenosine exchange | Deoxyadenosine + Deoxyadenosine → | extracellular | - | - | -
EX_damp(e): dAMP exchange | dAMP + dAMP → | extracellular | - | - | -
EX_dcmp(e): dCMP exchange | dCMP + dCMP → | extracellular | - | - | -
EX_dcyt(e): Deoxycytidine exchange | Deoxycytidine + Deoxycytidine → | extracellular | - | - | -
EX_desferrioxamB(e): desferrioxamine B exchange | Ferrioxamine B (unloaded) + Ferrioxamine B (unloaded) → | extracellular | - | - | -
EX_desferrioxamE(e): desferrioxamine E exchange | Ferrioxamine E (unloaded) + Ferrioxamine E (unloaded) → | extracellular | - | - | -
EX_dgmp(e): dGMP exchange | dGMP + dGMP → | extracellular | - | - | -
EX_dgsn(e): Deoxyguanosine exchange | Deoxyguanosine + Deoxyguanosine → | extracellular | - | - | -
EX_dha(e): Dihydroxyacetone exchange | Dihydroxyacetone + Dihydroxyacetone → | extracellular | - | - | -
EX_dimp(e): dIMP exchange | dIMP + dIMP → | extracellular | - | - | -
EX_din(e): Deoxyinosine exchange | Deoxyinosine + Deoxyinosine → | extracellular | - | - | -
EX_drib(e): Deoxyribose exchange | Deoxyribose + Deoxyribose → | extracellular | - | - | -
EX_dtmp(e): dTMP exchange | dTMP + dTMP → | extracellular | - | - | -
EX_dump(e): dUMP exchange | dUMP + dUMP → | extracellular | - | - | -
EX_duri(e): Deoxyuridine exchange | Deoxyuridine + Deoxyuridine → | extracellular | - | - | -
EX_epm(e): epimelibiose exchange | Epimelibiose + Epimelibiose → | extracellular | - | - | -
EX_etha(e): Ethanolamine exchange | Ethanolamine + Ethanolamine → | extracellular | - | - | -
EX_etoh(e): Ethanol exchange | Ethanol + Ethanol → | extracellular | - | - | -
EX_fald(e): Formaldehyde exchange | Formaldehyde + Formaldehyde → | extracellular | - | - | -
EX_fe2(e): Fe2+ exchange | Fe2+ + Fe2+ ⇌ | extracellular | - | - | -
EX_fe3(e): Fe3+ exchange | Fe3+ + Fe3+ ⇌ | extracellular | - | - | -
EX_ferricoelichelin(e): ferricoelichelin exchange | Ferricoelichelin + Ferricoelichelin → | extracellular | - | - | -
EX_ferrioxamB(e): ferrioxamine B exchange | Ferrioxamine B + Ferrioxamine B → | extracellular | - | - | -
EX_ferrioxamE(e): ferrioxamine E exchange | Ferrioxamine E + Ferrioxamine E → | extracellular | - | - | -
EX_for(e): Formate exchange | Formate + Formate → | extracellular | - | - | -
EX_fru(e): D-Fructose exchange | D-Fructose + D-Fructose → | extracellular | - | - | -
EX_fum(e): Fumarate exchange | Fumarate + Fumarate → | extracellular | - | - | -
EX_g3pc(e): sn-Glycero-3-phosphocholine exchange | sn-Glycero-3-phosphocholine + sn-Glycero-3-phosphocholine → | extracellular | - | - | -
EX_g3pe(e): sn-Glycero-3-phosphoethanolamine exchange | sn-Glycero-3-phosphoethanolamine + sn-Glycero-3-phosphoethanolamine → | extracellular | - | - | -
EX_g3pg(e): Glycerophosphoglycerol exchange | Glycerophosphoglycerol + Glycerophosphoglycerol → | extracellular | - | - | -
EX_g3pi(e): sn-Glycero-3-phospho-1-inositol exchange | sn-Glycero-3-phospho-1-inositol + sn-Glycero-3-phospho-1-inositol → | extracellular | - | - | -
EX_g3ps(e): Glycerophosphoserine exchange | Glycerophosphoserine + Glycerophosphoserine → | extracellular | - | - | -
EX_gACT(e): gamma-actinorhodin exchange | gamma-actinorhodin + gamma-actinorhodin → | extracellular | - | - | -
EX_gal(e): D-Galactose exchange | D-Galactose + D-Galactose → | extracellular | - | - | -
EX_galctn-D(e): D-Galactonate exchange | D-Galactonate + D-Galactonate → | extracellular | - | - | -
EX_ggl(e): galactosylglycerol exchange | Galactosylglycerol + Galactosylglycerol → | extracellular | - | - | -
EX_glc(e): D-Glucose exchange | D-Glucose + D-Glucose ⇌ | extracellular | - | - | -
EX_glcn(e): D-Gluconate exchange | D-Gluconate + D-Gluconate → | extracellular | - | - | -
EX_glcr(e): D-Glucarate exchange | D-Glucarate + D-Glucarate → | extracellular | - | - | -
EX_gln-L(e): L-Glutamine exchange | L-Glutamine + L-Glutamine → | extracellular | - | - | -
EX_glu-L(e): L-Glutamate exchange | L-Glutamate + L-Glutamate → | extracellular | - | - | -
EX_gly(e): Glycine exchange | Glycine + Glycine → | extracellular | - | - | -
EX_glyald(e): D-Glyceraldehyde exchange | D-Glyceraldehyde + D-Glyceraldehyde → | extracellular | - | - | -
EX_glyb(e): Glycine betaine exchange | Glycine betaine + Glycine betaine → | extracellular | - | - | -
EX_glyc(e): Glycerol exchange | Glycerol + Glycerol → | extracellular | - | - | -
EX_glyc3p(e): Glycerol 3-phosphate exchange | Glycerol 3-phosphate + Glycerol 3-phosphate → | extracellular | - | - | -
EX_glyclt(e): Glycolate exchange | Glycolate + Glycolate → | extracellular | - | - | -
EX_glyc-R(e): (R)-Glycerate exchange | (R)-Glycerate + (R)-Glycerate → | extracellular | - | - | -
EX_gmp(e): GMP exchange | GMP + GMP → | extracellular | - | - | -
EX_gsn(e): Guanosine exchange | Guanosine + Guanosine → | extracellular | - | - | -
EX_gua(e): Guanine exchange | Guanine + Guanine → | extracellular | - | - | -
EX_h(e): H+ exchange | H+ + H+ ⇌ | extracellular | - | - | -
EX_h2o(e): H2O exchange | H2O + H2O ⇌ | extracellular | - | - | -
EX_h2o2(e): Hydrogen peroxide exchange | Hydrogen peroxide + Hydrogen peroxide → | extracellular | - | - | -
EX_h2s(e): Hydrogen sulfide exchange | Hydrogen sulfide + Hydrogen sulfide → | extracellular | - | - | -
EX_his-L(e): L-Histidine exchange | L-Histidine + L-Histidine → | extracellular | - | - | -
EX_hom-L(e): L-Homoserine exchange | L-Homoserine + L-Homoserine → | extracellular | - | - | -
EX_idon-L(e): L-Idonate exchange | L-Idonate + L-Idonate → | extracellular | - | - | -
EX_ile-L(e): L-Isoleucine exchange | L-Isoleucine + L-Isoleucine → | extracellular | - | - | -
EX_imp(e): IMP exchange | IMP + IMP → | extracellular | - | - | -
EX_indole(e): Indole exchange | Indole + Indole → | extracellular | - | - | -
EX_inost(e): myo-Inositol exchange | myo-Inositol + myo-Inositol → | extracellular | - | - | -
EX_ins(e): Inosine exchange | Inosine + Inosine → | extracellular | - | - | -
EX_k(e): K+ exchange | potassium + potassium ⇌ | extracellular | - | - | -
EX_lac-D(e): D-lactate exchange | D-Lactate + D-Lactate → | extracellular | - | - | -
EX_lac-L(e): L-Lactate exchange | L-Lactate + L-Lactate → | extracellular | - | - | -
EX_LalaDglu(e): L-alanine-D-glutamate exchange | L-alanine-D-glutamate + L-alanine-D-glutamate → | extracellular | - | - | -
EX_lcts(e): Lactose exchange | Lactose + Lactose → | extracellular | - | - | -
EX_leu-L(e): L-Leucine exchange | L-Leucine + L-Leucine → | extracellular | - | - | -
EX_lipoate(e): Lipoate exchange | Lipoate + Lipoate → | extracellular | - | - | -
EX_lys-L(e): L-Lysine exchange | L-Lysine + L-Lysine → | extracellular | - | - | -
EX_lyx-L(e): L-Lyxose exchange | L-Lyxose + L-Lyxose → | extracellular | - | - | -
EX_mal-L(e): L-Malate exchange | L-Malate + L-Malate → | extracellular | - | - | -
EX_malt(e): Maltose exchange | Maltose + Maltose → | extracellular | - | - | -
EX_malthp(e): Maltoheptaose exchange | Maltoheptaose + Maltoheptaose → | extracellular | - | - | -
EX_malthx(e): Maltohexaose exchange | Maltohexaose + Maltohexaose → | extracellular | - | - | -
EX_maltpt(e): Maltopentaose exchange | Maltopentaose + Maltopentaose → | extracellular | - | - | -
EX_malttr(e): Maltotriose exchange | Maltotriose + Maltotriose → | extracellular | - | - | -
EX_maltttr(e): Maltotetraose exchange | Maltotetraose + Maltotetraose → | extracellular | - | - | -
EX_man(e): D-Mannose exchange | D-Mannose + D-Mannose → | extracellular | - | - | -
EX_melib(e): Melibiose exchange | Melibiose + Melibiose → | extracellular | - | - | -
EX_melt(e): melibiitol exchange | Melibiitol + Melibiitol → | extracellular | - | - | -
EX_meoh(e): methanol exchange | Methanol + Methanol → | extracellular | - | - | -
EX_met-L(e): L-Methionine exchange | L-Methionine + L-Methionine → | extracellular | - | - | -
EX_mg2(e): Mg exchange | magnesium + magnesium ⇌ | extracellular | - | - | -
EX_mn2(e): Mn2+ exchange | Mn2+ + Mn2+ ⇌ | extracellular | - | - | -
EX_mnl(e): D-Mannitol exchange | D-Mannitol + D-Mannitol → | extracellular | - | - | -
EX_mobd(e): Molybdate exchange | Molybdate + Molybdate ⇌ | extracellular | - | - | -
EX_n2o(e): Nitrous oxide exchange | Nitrous oxide + Nitrous oxide → | extracellular | - | - | -
EX_na1(e): Sodium exchange | Sodium + Sodium ⇌ | extracellular | - | - | -
EX_nac(e): Nicotinate exchange | Nicotinate + Nicotinate → | extracellular | - | - | -
EX_nh4(e): Ammonia exchange | Ammonium + Ammonium ⇌ | extracellular | - | - | -
EX_ni2(e): Ni2+ exchange | nickel + nickel ⇌ | extracellular | - | - | -
EX_nmn(e): NMN exchange | NMN + NMN → | extracellular | - | - | -
EX_no(e): Nitric oxide exchange | Nitric oxide + Nitric oxide → | extracellular | - | - | -
EX_no2(e): Nitrite exchange | Nitrite + Nitrite → | extracellular | - | - | -
EX_no3(e): Nitrate exchange | Nitrate + Nitrate → | extracellular | - | - | -
EX_o2(e): O2 exchange | O2 + O2 ⇌ | extracellular | - | - | -
EX_orn(e): Ornithine exchange | Ornithine + Ornithine → | extracellular | - | - | -
EX_orot(e): Orotate exchange | Orotate + Orotate → | extracellular | - | - | -
EX_pacald(e): Phenylacetaldehyde exchange | Phenylacetaldehyde + Phenylacetaldehyde → | extracellular | - | - | -
EX_phe-L(e): L-Phenylalanine exchange | L-Phenylalanine + L-Phenylalanine → | extracellular | - | - | -
EX_pi(e): Phosphate exchange | Phosphate + Phosphate ⇌ | extracellular | - | - | -
EX_pnto-R(e): (R)-Pantothenate exchange | (R)-Pantothenate + (R)-Pantothenate → | extracellular | - | - | -
EX_ppa(e): Propionate exchange | Propionate (n-C3:0) + Propionate (n-C3:0) → | extracellular | - | - | -
EX_pro-L(e): L-Proline exchange | L-Proline + L-Proline → | extracellular | - | - | -
EX_ptrc(e): Putrescine exchange | Putrescine + Putrescine → | extracellular | - | - | -
EX_pydam(e): Pyridoxamine exchange | Pyridoxamine + Pyridoxamine → | extracellular | - | - | -
EX_pydx(e): Pyridoxal exchange | Pyridoxal + Pyridoxal → | extracellular | - | - | -
EX_pydxn(e): Pyridoxine exchange | Pyridoxine + Pyridoxine → | extracellular | - | - | -
EX_pyr(e): Pyruvate exchange | Pyruvate + Pyruvate → | extracellular | - | - | -
EX_raffin(e): raffinose exchange | Raffinose + Raffinose → | extracellular | - | - | -
EX_rib-D(e): D-Ribose exchange | D-Ribose + D-Ribose → | extracellular | - | - | -
EX_rmn(e): L-Rhamnose exchange | L-Rhamnose + L-Rhamnose → | extracellular | - | - | -
EX_salcn(e): Salicin exchange | Salicin + Salicin → | extracellular | - | - | -
EX_sbt-D(e): D-Sorbitol exchange | D-Sorbitol + D-Sorbitol → | extracellular | - | - | -
EX_ser-L(e): L-Serine exchange | L-Serine + L-Serine → | extracellular | - | - | -
EX_skm(e): Shikimate exchange | Shikimate + Shikimate → | extracellular | - | - | -
EX_so4(e): Sulfate exchange | Sulfate + Sulfate ⇌ | extracellular | - | - | -
EX_spmd(e): Spermidine exchange | Spermidine + Spermidine → | extracellular | - | - | -
EX_succ(e): Succinate exchange | Succinate + Succinate → | extracellular | - | - | -
EX_tartr-D(e): D-tartrate exchange | D-tartrate + D-tartrate → | extracellular | - | - | -
EX_taur(e): Taurine exchange | Taurine + Taurine → | extracellular | - | - | -
EX_thm(e): Thiamin exchange | Thiamin + Thiamin → | extracellular | - | - | -
EX_thr-L(e): L-Threonine exchange | L-Threonine + L-Threonine → | extracellular | - | - | -
EX_thym(e): Thymine exchange | Thymine + Thymine → | extracellular | - | - | -
EX_thymd(e): Thymidine exchange | Thymidine + Thymidine → | extracellular | - | - | -
EX_tre(e): Trehalose exchange | Trehalose + Trehalose → | extracellular | - | - | -
EX_trp-L(e): L-Tryptophan exchange | L-Tryptophan + L-Tryptophan → | extracellular | - | - | -
EX_tungs(e): tungstate exchange | tungstate + tungstate ⇌ | extracellular | - | - | -
EX_tyr-L(e): L-Tyrosine exchange | L-Tyrosine + L-Tyrosine → | extracellular | - | - | -
EX_ump(e): UMP exchange | UMP + UMP → | extracellular | - | - | -
EX_ura(e): Uracil exchange | Uracil + Uracil → | extracellular | - | - | -
EX_urea(e): Urea exchange | Urea + Urea → | extracellular | - | - | -
EX_uri(e): Uridine exchange | Uridine + Uridine → | extracellular | - | - | -
EX_val-L(e): L-Valine exchange | L-Valine + L-Valine → | extracellular | - | - | -
EX_vanlt(e): Vanillate exchange | Vanillate + Vanillate → | extracellular | - | - | -
EX_xan(e): Xanthine exchange | Xanthine + Xanthine → | extracellular | - | - | -
EX_xmp(e): Xanthosine 5'-phosphate exchange | Xanthosine 5'-phosphate + Xanthosine 5'-phosphate → | extracellular | - | - | -
EX_xtsn(e): Xanthosine exchange | Xanthosine + Xanthosine → | extracellular | - | - | -
EX_xyl-D(e): D-Xylose exchange | D-Xylose + D-Xylose → | extracellular | - | - | -
EX_xylt(e): Xylitol exchange | Xylitol + Xylitol → | extracellular | - | - | -
EX_zn2(e): Zinc exchange | Zinc + Zinc ⇌ | extracellular | - | - | -